Starch and sucrose metabolism in Kozakia baliensis
Subsystem of KBase model GCF_001787335.1, a genome-scale metabolic model of Kozakia baliensis. It holds 4 reactions and 4 genes.
The model file names no subsystems; reactions are grouped by the subsystem or pathway that their identifiers have in BiGG, VMH, KEGG or MetaCyc, so a group may be only a fragment of its pathway.

1. maltose glucohydrolase, EC 3.2.1.20
   H2O + Maltose -> 2 D-Glucose  (cytosol)
   Genes: A0U89_RS00085
   KEGG R06084

2. alpha,alpha-Trehalose glucohydrolase, EC 3.2.1.28
   H2O + TRHL <-> 2 D-Glucose  (cytosol)
   Genes: A0U89_RS12780
   KEGG R06103

3. Trehalose-6-phosphate phosphohydrolase, EC 3.1.3.12
   H2O + Trehalose 6-phosphate -> Phosphate + TRHL  (cytosol)
   Genes: A0U89_RS12465
   KEGG R06228

4. Sucrose 6-phosphate fructohydrolase, EC 3.2.1.26
   H2O + 6-Phosphosucrose <-> D-glucose-6-phosphate + D-Fructose  (cytosol)
   Genes: A0U89_RS00090
   KEGG R03921

Genes: A0U89_RS00085, A0U89_RS12465, A0U89_RS00090, A0U89_RS12780